# Two-component system - Arthrobacter sp. ATA002
KEGG pathway arta02020
Organism: Arthrobacter sp. ATA002 (Prokaryotes > Bacteria > Actinomycetota > Arthrobacter)
Derived from the reference map by orthology, which does not show that the pathway is active here.
Only part of this genome's gene assignments is listed here.
Class: Environmental Information Processing > Signal transduction

[Interactions and regulation (reference wiring, genes placed by orthology)]
* Potassium cation activates OL239_10395 [kdpD].
* mtrB activates mtrA by phosphorylation.
* mtrA induces expression of dnaA.

[Genes]
* narH (OL239_03745): nitrate reductase / nitrite oxidoreductase, beta subunit [K00371; EC 1.7.5.1, 1.7.99.-]
* narI (OL239_03755): nitrate reductase gamma subunit [K00374; EC 1.7.5.1, 1.7.99.-]
* cydB (OL239_12955): cytochrome bd ubiquinol oxidase subunit II [K00426; EC 7.1.1.7]
* glsA (OL239_15985): glutaminase [K01425; EC 3.5.1.2]
* kdpC (OL239_10400): potassium-transporting ATPase KdpC subunit [K01548]
* wecB (OL239_07205): UDP-N-acetylglucosamine 2-epimerase (non-hydrolysing) [K01791; EC 5.1.3.14]
* OL239_11635: glutamine synthetase family protein [K01915; EC 6.3.1.2]
* OL239_13160: glutamine synthetase family protein [K01915; EC 6.3.1.2]
* pstS (OL239_00530): phosphate transport system substrate-binding protein [K02040]
* pstS (OL239_01565): phosphate transport system substrate-binding protein [K02040]
* dnaA (OL239_01150): chromosomal replication initiator protein [K02313]
* csrA (OL239_18200): carbon storage regulator [K03563]
* OL239_10395: DUF4118 domain-containing protein [K07646; EC 2.7.13.3]
* mtrB (OL239_05920): two-component system, OmpR family, sensor histidine kinase MtrB [K07654; EC 2.7.13.3]
* mtrA (OL239_05915): two-component system, OmpR family, response regulator MtrA [K07670]
